Threonine and Homoserine Biosynthesis in Francisella tularensis subsp. novicida U112
Subsystem of Francisella_tularensis_subsp._novicida_U112_SEED_model (yw595/SEED), a genome-scale metabolic model of Francisella tularensis subsp. novicida U112. It holds 4 reactions and 4 genes.

reaction | equation | compartment | EC | gene rule | PMID
ATP:L-aspartate 4-phosphotransferase | ATP + L-Aspartate + H+ <=> ADP + 4-Phospho-L-aspartate | cytosol | 2.7.2.4 | (peg.1694) or (peg.517) | -
L-Aspartate-4-semialdehyde:NADP+ oxidoreductase (phosphorylating) | NADPH + 4-Phospho-L-aspartate => NADP + Phosphate + L-Aspartate4-semialdehyde | cytosol | 1.2.1.11 | peg.516 | -
L-Homoserine:NAD+ oxidoreductase | NAD + L-Homoserine <=> NADH + H+ + L-Aspartate4-semialdehyde | cytosol | 1.1.1.3 | peg.517 | -
O-Phospho-L-homoserine phospho-lyase (adding water) | H2O + O-Phospho-L-homoserine => Phosphate + H+ + L-Threonine | cytosol | 4.2.99.2 | peg.519 | -